One subsystem of Rectum.out.p_ctg.gfa.seq.fa.len.circular.fa.121 (ParkinsonLab/ChickenGIT_modeling), a genome-scale metabolic model of an organism or community that the file does not name: 3 reactions and 1 gene.

1. 3-oxoadipate:NAD+ oxidoreductase, EC 1.3.1.32
   H+ + NADH + Maleylacetate -> NAD + 3-Oxoadipate  (cytosol)
   Genes: Rectum_out_p_ctg_gfa_seq_fa_len_circular_601505_600060

2. 3-oxoadipate:NADP+ oxidoreductase, EC 1.3.1.32
   H+ + NADPH + Maleylacetate -> NADP + 3-Oxoadipate  (cytosol)
   Genes: Rectum_out_p_ctg_gfa_seq_fa_len_circular_601505_600060

3. maleylacetate reductase, EC 1.3.1.32
   H+ + NADH + 5-Methylmaleylacetate -> NAD + 2-Methyl-3-oxoadipate  (cytosol)
   Genes: Rectum_out_p_ctg_gfa_seq_fa_len_circular_601505_600060

Subsystem: 2,4,6-trichlorophenol degradation